Cardiolipin Biosynthesis CL(i-13:0/a-15:0/a-15:0/i-22:0) (SMP0055638, PW056555)

Organism: Homo sapiens
Category: Metabolite Pathway / Disease

Summary:
Cardiolipin (CL) is an important component of the inner mitochondrial membrane where it constitutes about 20% of the total lipid composition. It is essential for the optimal function of numerous enzymes that are involved in mitochondrial energy metabolism. (Wikipedia) Cardiolipin biosynthesis occurs mainly in the mitochondria, but there also exists an alternative synthesis route for CDP-diacylglycerol that takes place in the endoplasmic reticulum. This second route may supplement this pathway. All membrane-localized enzymes are coloured dark green in the image. First, dihydroxyacetone phosphate (or glycerone phosphate) from glycolysis is used by the cytosolic enzyme glycerol-3-phosphate dehydrogenase [NAD(+)] to synthesize sn-glycerol 3-phosphate. Second, the mitochondrial outer membrane enzyme glycerol-3-phosphate acyltransferase esterifies an acyl-group to the sn-1 position of sn-glycerol 3-phosphate to form 1-acyl-sn-glycerol 3-phosphate (lysophosphatidic acid or LPA). Third, the enzyme 1-acyl-sn-glycerol-3-phosphate acyltransferase converts LPA into phosphatidic acid (PA or 1,2-diacyl-sn-glycerol 3-phosphate) by esterifying an acyl-group to the sn-2 position of the glycerol backbone. PA is then transferred to the inner mitochondrial membrane to continue cardiolipin synthesis. Fourth, magnesium-dependent phosphatidate cytidylyltransferase catalyzes the conversion of PA into CDP-diacylglycerol. Fifth, CDP-diacylglycerol--glycerol-3-phosphate 3-phosphatidyltransferase synthesizes phosphatidylglycerophosphate (PGP). Sixth, phosphatidylglycerophosphatase and protein-tyrosine phosphatase dephosphorylates PGP to form phosphatidylglycerol (PG). Last, cardiolipin synthase catalyzes the synthesis of cardiolipin by transferring a phosphatidyl group from a second CDP-diacylglycerol to PG. It requires a divalent metal cation cofactor. Newly synthesized cardiolipins undergo remodeling, a process carried out by the enzyme tafazzin. A mutated tafazzin gene disrupts this post-synthetic remodeling and causes Barth syndrome (BTHS), an X-linked human disease (PMID: 16973164). BTHS patients seem to lack acyl specificity and consequently, many potential cardiolipin species can exist (PMID: 16226238).

Proteins:
Phosphatidate cytidylyltransferase 2 (CDS2, O95674); Cardiolipin synthase (CRLS1, Q9UJA2); CDP-diacylglycerol--glycerol-3-phosphate 3-phosphatidyltransferase, mitochondrial (PGS1, Q32NB8); Glycerol-3-phosphate acyltransferase 1, mitochondrial (GPAM, Q9HCL2); Glycerol-3-phosphate dehydrogenase [NAD(+)], cytoplasmic (GPD1, P21695); Phosphatidylglycerophosphatase and protein-tyrosine phosphatase 1 (PTPMT1, Q8WUK0); 1-acyl-sn-glycerol-3-phosphate acyltransferase epsilon (AGPAT5, Q9NUQ2)

Metabolites:
Anteisopentadecanoyl-CoA; CDP-DG(a-15:0/i-22:0); CDP-DG(i-13:0/a-15:0); CL(i-13:0/a-15:0/a-15:0/i-22:0); Coenzyme A; Cytidine monophosphate; Cytidine triphosphate; Dihydroxyacetone phosphate; Glycerol 3-phosphate; Hydrogen Ion; Isotridecanoyl-CoA; LPA(i-13:0/0:0); NAD; NADH; PA(i-13:0/a-15:0); PG(i-13:0/a-15:0); PGP(i-13:0/a-15:0); Phosphate; Pyrophosphate; Water

Reactions:
1. NADH + Dihydroxyacetone phosphate + Hydrogen Ion => NAD + Glycerol 3-phosphate; catalysed by Glycerol-3-phosphate dehydrogenase [NAD(+)], cytoplasmic (GPD1)
2. Isotridecanoyl-CoA + Glycerol 3-phosphate => Coenzyme A + LPA(i-13:0/0:0); catalysed by Glycerol-3-phosphate acyltransferase 1, mitochondrial (GPAM)
3. LPA(i-13:0/0:0) + Anteisopentadecanoyl-CoA => Coenzyme A + PA(i-13:0/a-15:0); catalysed by 1-acyl-sn-glycerol-3-phosphate acyltransferase epsilon (AGPAT5)
4. Cytidine triphosphate + PA(i-13:0/a-15:0) => CDP-DG(i-13:0/a-15:0) + Pyrophosphate; catalysed by Phosphatidate cytidylyltransferase 2 (CDS2); EC 2.7.7.41
5. CDP-DG(i-13:0/a-15:0) + Glycerol 3-phosphate => PGP(i-13:0/a-15:0) + Cytidine monophosphate; catalysed by CDP-diacylglycerol--glycerol-3-phosphate 3-phosphatidyltransferase, mitochondrial (PGS1); EC 2.7.8.5
6. PGP(i-13:0/a-15:0) + Water => PG(i-13:0/a-15:0) + Phosphate; catalysed by Phosphatidylglycerophosphatase and protein-tyrosine phosphatase 1 (PTPMT1)
7. CDP-DG(a-15:0/i-22:0) + PG(i-13:0/a-15:0) => Cytidine monophosphate + CL(i-13:0/a-15:0/a-15:0/i-22:0); catalysed by Cardiolipin synthase (CRLS1)

Linked pathways:
Glycolysis via Dihydroxyacetone phosphate

References:
PMID 16678169, PMID 21173190, PMID 22409430, PMID 18238778, PMID 16460752, PMID 24549054, PMID 7772607, PMID 14702039, PMID 17974005